Aminosugar metabolism in Acinetobacter pittii ANC 4052
Subsystem of AGORA 1.03 Acinetobacter pittii ANC 4052, a genome-scale metabolic model of Acinetobacter pittii ANC 4052. It holds 11 reactions and 12 genes.

reaction | equation | compartment | EC | gene rule | PMID
N-acetylmannosamine 6-phosphate epimerase | N-acetyl-D-mannosamine 6-phosphate(2-) <-> N-acetyl-D-glucosamine 6-phosphate(2-) | cytosol | 5.1.3.9 | g.31207.CDS.535 | -
CDPglucose 4,6-hydro-lyase | CDPglucose -> CDP-4-dehydro-6-deoxy-D-glucose + H2O | cytosol | - | g.31207.CDS.219 | -
Glutamine-Fructose-6-Phosphate Transaminase | D-Fructose 6-phosphate + L-glutamine -> D-Glucosamine 6-phosphate + L-glutamate(1-) | cytosol | 2.6.1.16 | 1217689.3.peg.782 | -
UDP-N-Acetylglucosamine Diphosphorylase | N-Acetyl-D-glucosamine 1-phosphate + H+ + UTP -> Diphosphate + UDP-N-acetyl-alpha-D-glucosamine(2-) | cytosol | 2.7.7.23 | 1217689.3.peg.781 | -
UDP-N-acetylglucosamine 2-epimerase | UDP-N-acetyl-alpha-D-glucosamine(2-) <-> UDP-N-acetyl-D-mannosamine | cytosol | 5.1.3.14 | g.31207.CDS.3103 | -
UDP-N-acetyl-D-glucosamine 2-epimerase (Hydrolysis) | H2O + UDP-N-acetyl-alpha-D-glucosamine(2-) <-> N-acetyl-D-mannosamine + H+ + UDP | cytosol | 3.2.1.183, 5.1.3.14, 5.1.3.7 | g.31207.CDS.3103 | -
N-acetylneuraminate synthase | N-acetyl-D-mannosamine + H2O + Phosphoenolpyruvate -> N-acetylneuraminate + phosphate | cytosol | - | g.31207.CDS.911 | -
CMP Sialic Acid Synthase | N-acetylneuraminate + CTP -> CMP-N-acetyl-beta-neuraminate(2-) + Diphosphate | cytosol | - | g.31207.CDS.1598 or g.31207.CDS.1177 | -
UDP-N-Acetylglucosamine 4-Epimerase | UDP-N-acetyl-alpha-D-glucosamine(2-) <-> UDP-N-acetyl-D-galactosamine(2-) | cytosol | 5.1.3.2, 5.1.3.7 | g.31207.CDS.1616 or g.31207.CDS.3134 | -
UDP-N-acetylglucosamine acyltransferase | (R)-3-Hydroxytetradecanoyl-[acyl-carrier protein] + UDP-N-acetyl-alpha-D-glucosamine(2-) <-> acyl carrier protein + UDP-3-O-(3-hydroxytetradecanoyl)-N-acetylglucosamine | cytosol | 2.3.1.129 | g.31207.CDS.3079 | -
UDP-N-acetylglucosamine 1-carboxyvinyltransferase (EC 2.5.1.7) | Phosphoenolpyruvate + UDP-N-acetyl-alpha-D-glucosamine(2-) <-> phosphate + UDP-N-acetyl-3-O-(1-carboxyvinyl)-D-glucosamine | cytosol | 2.5.1.7 | g.31207.CDS.1840 | -

Genes: g.31207.CDS.911, g.31207.CDS.535, g.31207.CDS.219, g.31207.CDS.1598, g.31207.CDS.1177, 1217689.3.peg.782, g.31207.CDS.3103, g.31207.CDS.1616, g.31207.CDS.3134, g.31207.CDS.3079, g.31207.CDS.1840, 1217689.3.peg.781